iPfu, Genome-scale metabolic model of Pyrococcus furiosus Strain DSM 3638 (zhanglab/GEM-iPfu): "Polyamine biosynthesis"
Organism: an organism or community that the file does not name
10 reactions and 5 genes.

1. Pyruvoyl-dependent arginine decarboxylase (ArgDC), EC 4.1.1.19
   L-Arginine (Arg-L) → CO2 + Agmatine  (cytosol)
   Genes: PF1623
   Evidence: PMID 18702616

2. Agmatine amidinohydrolase (Agmatinase), EC 3.5.3.11
   H2O + Agmatine → Urea + Putrescine  (cytosol)
   Genes: PF1957

3. S-adenosylmethioninamine:putrescine 3-aminopropyltransferase, Spermidine synthase (Spsyn), EC 2.5.1.16
   Putrescine + S-Adenosylmethioninamine → Proton (H+) + 5-Methylthioadenosine + Spermidine  (cytosol)
   Genes: PF0127
   Evidence: PMID 11297011

4. Pyruvoyl-dependent S-adenosylmethionine decarboxylase proenzyme (AMDC), EC 4.1.1.50
   S-Adenosyl-L-methionine (SAM) + Proton (H+) → CO2 + S-Adenosylmethioninamine  (cytosol)
   Genes: PF1930
   Evidence: PMID 11297011

5. S-adenosylmethioninamine:spermidine 3-aminopropyltransferase, Spermidine synthase (Spsyn), EC 2.5.1.22
   Spermidine + S-Adenosylmethioninamine → Proton (H+) + 5-Methylthioadenosine + Spermine  (cytosol)
   Genes: PF0127
   Evidence: PMID 24610711

6. S-adenosyl 3-(methylthio)propylamine:agmatine 3-aminopropyl transferase (ACAPT), EC 2.5.1.104
   Agmatine + S-Adenosylmethioninamine → Proton (H+) + 5-Methylthioadenosine + N1-(3-Aminopropyl)agmatine  (cytosol)
   Genes: PF0127
   Evidence: PMID 17545282, 24610711
   Note: "This enzyme also named as agmatine aminopropyl transferase (ACAPT), when it first characterized in Pyrococcus furiosus (pmid:17545282); The substrates for this enzyme were then expanded in Thermococcus kodakarensis (pmid:24610711)."

7. N1-aminopropylagmatine amidinohydrolase, Agmatinase, EC 3.5.3.24
   H2O + N1-(3-Aminopropyl)agmatine → Urea + Spermidine  (cytosol)
   Genes: PF1957
   Evidence: PMID 24610711

8. S-adenosyl 3-(methylthio)propylamine:spermidine 3-aminopropyltransferase (N4-aminopropylspermidine synthesizing), EC 2.5.1.128
   Spermidine + S-Adenosylmethioninamine → Proton (H+) + 5-Methylthioadenosine + N4-Aminopropylspermidine  (cytosol)
   Genes: PF1111
   Evidence: PMID 24610711

9. S-adenosyl 3-(methylthio)propylamine:N4-aminopropylspermidine 3-aminopropyltransferase [N4-bis(aminopropyl)spermidine synthesizing], EC 2.5.1.128
   S-Adenosylmethioninamine + N4-Aminopropylspermidine → 5-Methylthioadenosine + N4-Bis(aminopropyl)spermidine  (cytosol)
   Genes: PF1111
   Evidence: PMID 24610711

10. polyamine biosynthesis
   Spermidine ⇌ Polyamine  (cytosol)
   Evidence: PMID 11297011